2014_05_09_dde_model (marichards/methanococcus): Lipopolysaccharide biosynthesis
Organism: an organism or community that the file does not name
18 reactions and 4 genes.
The model file names no subsystems; reactions are grouped by the subsystem or pathway that their identifiers have in BiGG, VMH, KEGG or MetaCyc, so a group may be only a fragment of its pathway.

1. 2-Dehydro-3-deoxy-D-octonate-8-phosphate (rxn02331_c0), EC 2.5.1.55, 4.1.2.16
   H2O + Phosphoenolpyruvate + D-Arabinose5-phosphate → H + Phosphate + 3-Deoxy-D-manno-octulosonate8-phosphate  (cytosol)

2. 3-Deoxy-D-manno-octulosonate-8-phosphate 8-phosphohydrolase (rxn02404_c0), EC 3.1.3.45
   H2O + 3-Deoxy-D-manno-octulosonate8-phosphate → H + Phosphate + KDO  (cytosol)

3. CTP:3-deoxy-D-manno-octulosonate cytidylyltransferase (rxn02405_c0), EC 2.7.7.38
   CTP + KDO → PPi + CMP-KDO  (cytosol)

4. 3-deoxy-D-manno-octulosonic acid transferase (rxn03182_c0), EC 2.4.99.12
   Lipid_IVA + CMP-KDO → CMP + KDO-lipid_IVA  (cytosol)

5. 3-deoxy-D-manno-octulosonic acid transferase (rxn03439_c0), EC 2.4.99.13
   KDO-lipid_IVA + CMP-KDO → CMP + kdo2-lipid_iva  (cytosol)

6. Endotoxin Synthesis (lauroyl transferase) (rxn06865_c0), EC 2.3.1.-, 2.3.1.241
   Dodecanoyl-ACP + kdo2-lipid_iva → ACP + Lauroyl-KDO2-lipid_IVA  (cytosol)

7. Endotoxin Synthesis (myristoyl transferase) (rxn06848_c0), EC 2.3.1.-
   Lauroyl-KDO2-lipid_IVA + Myristoyl-ACP → ACP + kdo2-lipid_a  (cytosol)

8. (R)-3-Hydroxytetradecanoly-[acyl-carrier-protein]:UDP-N-acetyl- (rxn06729_c0), EC 2.3.1.129
   UDP-N-acetylglucosamine + HMA → ACP + UDP-3-O-beta-hydroxymyristoyl-N-acetylglucosamine  (cytosol)
   Genes: mmp0350

9. UDP-3-O-acetylglucosamine deacetylase (rxn03146_c0), EC 3.5.1.108
   H2O + UDP-3-O-beta-hydroxymyristoyl-N-acetylglucosamine → Acetate + UDP-3-O-beta-hydroxymyristoyl-D-glucosamine  (cytosol)

10. UDP-3-O-(3-hydroxymyristoyl)glucosamine acyltransferase (rxn06723_c0), EC 2.3.1.191
   HMA + UDP-3-O-beta-hydroxymyristoyl-D-glucosamine → H + ACP + UDP-2_3-bis3-hydroxytetradecanoylglucosamine  (cytosol)

11. UDP-2,3-bis(3-hydroxytetradecanoyl)glucosamine diphosphatase (rxn03130_c0), EC 3.6.1.54
   H2O + UDP-2_3-bis3-hydroxytetradecanoylglucosamine → UMP + Lipid_X  (cytosol)

12. UDP-2,3-bis(3-hydroxytetradecanoyl)-beta-D-glucosamine:2,3-bis-(3- (rxn03159_c0), EC 2.4.1.182
   Lipid_X + UDP-2_3-bis3-hydroxytetradecanoylglucosamine → UDP + Lipid_A_disaccharide  (cytosol)

13. ATP:2,3,2',3'-tetrakis(3-hydroxytetradecanoyl)-D-glucosaminyl-beta- (rxn03181_c0), EC 2.7.1.130
   ATP + Lipid_A_disaccharide → ADP + Lipid_IVA  (cytosol)

14. sedoheptulose 7-phosphate isomerase (rxn03917_c0), EC 5.3.1.28
   Sedoheptulose7-phosphate → D-Glycero-D-manno-heptose7-phosphate  (cytosol)

15. D-glycero-D-manno-heptose 7-phosphate kinase (rxn03918_c0), EC 2.7.1.167
   ATP + D-Glycero-D-manno-heptose7-phosphate → ADP + D-Glycero-D-manno-heptose1-7-bisphosphate  (cytosol)

16. D-glycero-D-manno-heptose 1,7-bisphosphate phosphatase (rxn03919_c0), EC 3.1.3.82
   H2O + D-Glycero-D-manno-heptose1-7-bisphosphate → H + Phosphate + D-Glycero-D-manno-heptose1-phosphate  (cytosol)
   Genes: mmp0359 and mmp01170 and mmp0590

17. D-glycero-D-manno-hepose 1-phosphate adenyltransferase (rxn03916_c0), EC 2.7.7.70
   ATP + D-Glycero-D-manno-heptose1-phosphate → PPi + ADP-D-glycero-D-manno-heptose  (cytosol)

18. ADP-D-glycero-D-manno-heptose 6-epimerase (rxn03511_c0), EC 5.1.3.20
   ADP-D-glycero-D-manno-heptose → ADP-L-glycero-D-manno-heptose  (cytosol)